I48 (AGStecher/OMM12-Resource): coumarins biosynthesis (engineered)
Organism: Bacteroides caecimuris
8 reactions and 3 genes.

- ATP + CoA + 4-Coumarate → H+ + AMP + PPi + 4-Coumaroyl-CoA in the cytosol. 4-Coumarate:CoA ligase (AMP-forming) (EC 6.2.1.12), encoded by QQR15931_1.
- ATP + CoA + Caffeate → H+ + AMP + PPi + Caffeoyl-CoA in the cytosol. Caffeate:CoA ligase (AMP-forming) (EC 6.2.1.12), encoded by QQR15931_1.
- S-Adenosyl-L-methionine + Caffeoyl-CoA ⇌ H+ + S-Adenosyl-homocysteine + Feruloyl-CoA in the cytosol. S-Adenosyl-L-methionine:caffeoyl-CoA 3-O-methyltransferase (EC 2.1.1.104), encoded by QQR15970_1.
- S-Adenosyl-L-methionine + 5-Hydroxyferuloyl-CoA ⇌ 2 H+ + S-Adenosyl-homocysteine + Sinapoyl-CoA in the cytosol. S-adenosyl-L-methionine:caffeoyl-CoA 3-O-methyltransferase (EC 2.1.1.104), encoded by QQR15970_1.
- ATP + CoA + Ferulate → H+ + AMP + PPi + Feruloyl-CoA in the cytosol. Ferulate:CoA ligase (AMP-forming) (EC 6.2.1.34), encoded by QQR15931_1 or QQR16101_1.
- ATP + CoA + Sinapate → H+ + AMP + PPi + Sinapoyl-CoA in the cytosol. Sinapate:CoA ligase (AMP-forming) (EC 6.2.1.12), encoded by QQR15931_1.
- ATP + CoA + (E)-Cinnamate → H+ + AMP + PPi + Cinnamoyl-CoA in the cytosol. trans-Cinnamate:CoA ligase (AMP-forming) (EC 6.2.1.12), encoded by QQR15931_1.
- ATP + CoA + 5-Hydroxyferulate → AMP + PPi + 5-Hydroxyferuloyl-CoA in the cytosol. 4-coumarate:CoA ligase (AMP-forming) (EC 6.2.1.12), encoded by QQR15931_1.

Genes: QQR15931_1, QQR15970_1, QQR16101_1